One subsystem of The Consensus Genome-Scale Metabolic Model of Yeast (hongzhonglu/digital_cell_course), a genome-scale metabolic model of Saccharomyces cerevisiae S288C: 10 reactions and 7 genes.

1. aldehyde dehydrogenase (tryptophol, NAD), EC 1.1.1.-, 1.1.1.1, 1.1.1.284
   H+ + indol-3-ylacetaldehyde + NADH → NAD + tryptophol  (cytoplasm)
   Genes: ADH5 [YBR145W] or SFA1 [YDL168W] or ADH1 [YOL086C]
   Evidence: PMID 12702265
   KEGG R02679; MetaNetX MNXR95724

2. aldehyde dehydrogenase (tryptophol, NAD), EC 1.1.1.1
   H+ + indol-3-ylacetaldehyde + NADH → NAD + tryptophol  (mitochondrion)
   Genes: ADH4 [YGL256W] or ADH3 [YMR083W]
   Evidence: PMID 12499363
   KEGG R02679; MetaNetX MNXR95724

3. formaldehyde dehydrogenase, EC 1.1.1.-, 1.1.1.1, 1.1.1.284
   formaldehyde + glutathione + NAD → H+ + NADH + S-formylglutathione  (cytoplasm)
   Genes: SFA1 [YDL168W]
   MetaNetX MNXR99236

4. tyrosine transaminase, EC 2.6.1.39, 2.6.1.57
   3-(4-hydroxyphenyl)pyruvate + L-glutamate ⇌ 2-oxoglutarate + L-tyrosine  (cytoplasm)
   Genes: ARO8 [YGL202W]
   Evidence: PMID 9491082, 9491083
   KEGG R00734; MetaNetX MNXR105000

5. tyrosine transaminase, EC 2.6.1.1
   3-(4-hydroxyphenyl)pyruvate + L-glutamate → 2-oxoglutarate + L-tyrosine  (peroxisome)
   Genes: AAT2 [YLR027C]
   KEGG R00734; MetaNetX MNXR105000

6. acid phosphatase / phosphotransferase
   H2O + O(4)-phospho-L-tyrosine → L-tyrosine + phosphate  (cytoplasm)
   MetaNetX MNXR104998
   Note: added after the Biolog update (PR #149); rhea:30863;O(4)-phospho-L-tyrosine_P Source

7. 4-Hydroxyphenylpyruvate:oxygen oxidoreductase (hydroxylating,decarboxylating), EC 1.13.11.27
   3-(4-hydroxyphenyl)pyruvate + oxygen → carbon dioxide + homogentisate  (cytoplasm)
   KEGG R02521; MetaNetX MNXR94843
   Note: added after the Biolog update (PR #149); rhea:16189;L-tyrosine_N Source

8. Homogentisate:oxygen 1,2-oxidoreductase (decyclizing), EC 1.13.11.5
   oxygen + homogentisate → H+ + 4-maleylacetoacetate  (cytoplasm)
   KEGG R02519; MetaNetX MNXR100628
   Note: added after the Biolog update (PR #149); rhea:15449;L-tyrosine_N Source

9. 4-Maleylacetoacetate cis-trans-isomerase, EC 5.2.1.2
   4-maleylacetoacetate → 4-fumarylacetoacetate  (cytoplasm)
   KEGG R03181; MetaNetX MNXR101325
   Note: added after the Biolog update (PR #149); rhea:14817;L-tyrosine_N Source

10. 4-fumarylacetoacetate fumarylhydrolase, EC 3.7.1.2
   H2O + 4-fumarylacetoacetate → fumarate + H+ + acetoacetate  (cytoplasm)
   KEGG R01364; MetaNetX MNXR99706
   Note: added after the Biolog update (PR #149); rhea:10244;L-tyrosine_N Source

Genes: ADH5, SFA1, ADH1, ADH4, ADH3, ARO8, AAT2

Subsystem: Tyrosine metabolism